Pathway: Biosynthesis of secondary metabolites - Lethenteron reissneri (Far Eastern brook lamprey) (part 2 of 2)
KEGG pathway lrj01110
Organism: Lethenteron reissneri (Far Eastern brook lamprey) (Eukaryotes > Animals > other Vertebrates > Jawless fishes)
The steps and any description are KEGG's general ones. This genome's genes are matched to them by orthology.

Further reactions
* Phosphatidylserine <=> Phosphatidylethanolamine. Phosphatidylserine <=> Phosphatidylethanolamine + CO2 (R02055, EC 4.1.1.65). Catalysed by phosphatidylserine decarboxylase: PISD (133348588).
* Phosphatidylethanolamine <=> Phosphatidate. Phosphatidylethanolamine + H2O <=> Ethanolamine + Phosphatidate (R02051, EC 3.1.4.4). Catalysed by phospholipase D1/2: 133353958, 133357641; phospholipase D3/4: 133341266, 133342290.
* Phosphatidate <=> CDP-diacylglycerol. CTP + Phosphatidate <=> Diphosphate + CDP-diacylglycerol (R01799, EC 2.7.7.41). Catalysed by phosphatidate cytidylyltransferase: CDS2 (133350577), 133354512.
* Phosphatidylcholine <=> Phosphatidate. Phosphatidylcholine + H2O <=> Phosphatidate + Choline (R01310, EC 3.1.4.4). Catalysed by phospholipase D1/2: 133353958, 133357641; phospholipase D3/4: 133341266, 133342290.
* Phosphatidate <=> 1-Acyl-sn-glycerol 3-phosphate. Phosphatidate + CoA <=> 1-Acyl-sn-glycerol 3-phosphate + Acyl-CoA (R02241, EC 2.3.1.51). Catalysed by lysocardiolipin and lysophospholipid acyltransferase: LCLAT1 (133341403); lysophospholipid acyltransferase 1/2: 133349244, 133353043; lysophosphatidic acid acyltransferase / lysophosphatidylinositol acyltransferase: AGPAT4 (133352421), AGPAT3 (133353205); lysophosphatidiate acyltransferase: AGPAT5 (133347432).
* 1,2-Diacyl-sn-glycerol <=> Phosphatidate. ATP + 1,2-Diacyl-sn-glycerol <=> ADP + Phosphatidate (R02240, EC 2.7.1.107). Catalysed by diacylglycerol kinase (ATP): DGKQ (133343522), 133344771, 133346230, 133350176, 133351328, 133353981, 133357639.
* Links Triacylglycerol and 1,2-Diacyl-sn-glycerol. Triacylglycerol + CoA <=> 1,2-Diacyl-sn-glycerol + Acyl-CoA (R02251, EC 2.3.1.20). Catalysed by diacylglycerol O-acyltransferase 1: DGAT1 (133355995); diacylglycerol O-acyltransferase 2: DGAT2 (133357310).
* Phosphatidylcholine <=> (9Z,12Z,15Z)-Octadecatrienoic acid. Phosphatidylcholine + H2O <=> 1-Acyl-sn-glycero-3-phosphocholine + (9Z,12Z,15Z)-Octadecatrienoic acid (R07859, EC 3.1.1.4). Catalysed by secretory phospholipase A2: PLA2G12B (133350557), 133351140, 133351160, 133351187, 133351217, 133351218, 133351219, 133351235, 133351281, 133354393, 133354396; phospholipase B1, membrane-associated: PLB1 (133347022), 133356238; cytosolic phospholipase A2: PLA2G4A (133341684), PLA2G4F (133345565); calcium-independent phospholipase A2: 133357902, 133357909, PLA2G6 (133358664); HRAS-like suppressor 3: 133359867, 133359930.
* Phosphatidylcholine <=> (9Z,12Z,15Z)-Octadecatrienoic acid. Phosphatidylcholine + H2O <=> 2-Acyl-sn-glycero-3-phosphocholine + (9Z,12Z,15Z)-Octadecatrienoic acid (R07860, EC 3.1.1.32). Catalysed by HRAS-like suppressor 3: 133359867, 133359930.
* Phosphatidylethanolamine <=> 1,2-Diacyl-sn-glycerol. Phosphatidylethanolamine + H2O <=> 1,2-Diacyl-sn-glycerol + Ethanolamine phosphate (R02052, EC 3.1.4.62). Catalysed by sphingomyelin synthase / ceramide phosphoethanolamine synthase / phosphatidylethanolamine phospholipase C: 133362384; ceramide phosphoethanolamine synthase / phosphatidylethanolamine phospholipase C: SAMD8 (133354176).
* Phosphatidylethanolamine <=> Phosphatidyl-N-methylethanolamine. S-Adenosyl-L-methionine + Phosphatidylethanolamine <=> S-Adenosyl-L-homocysteine + Phosphatidyl-N-methylethanolamine (R02056, EC 2.1.1.17). Catalysed by phosphatidylethanolamine/phosphatidyl-N-methylethanolamine N-methyltransferase: PEMT (133353486).
* Phosphatidyl-N-methylethanolamine <=> Phosphatidyl-N-dimethylethanolamine. S-Adenosyl-L-methionine + Phosphatidyl-N-methylethanolamine <=> S-Adenosyl-L-homocysteine + Phosphatidyl-N-dimethylethanolamine (R03424, EC 2.1.1.71). Catalysed by phosphatidylethanolamine/phosphatidyl-N-methylethanolamine N-methyltransferase: PEMT.
* Phosphatidyl-N-dimethylethanolamine <=> Phosphatidylcholine. S-Adenosyl-L-methionine + Phosphatidyl-N-dimethylethanolamine <=> S-Adenosyl-L-homocysteine + Phosphatidylcholine (R01320, EC 2.1.1.71). Catalysed by phosphatidylethanolamine/phosphatidyl-N-methylethanolamine N-methyltransferase: PEMT.
* Phosphatidylethanolamine <=> 1,2-Diacyl-sn-glycerol. CDP-ethanolamine + 1,2-Diacyl-sn-glycerol <=> CMP + Phosphatidylethanolamine (R02057, EC 2.7.8.1). Catalysed by ethanolaminephosphotransferase: SELENOI (133347892); choline/ethanolamine phosphotransferase: 133359457, 133360266.
* Phosphatidylserine <=> Phosphatidylethanolamine. Phosphatidylethanolamine + L-Serine <=> Phosphatidylserine + Ethanolamine (R07376, EC 2.7.8.29). Catalysed by phosphatidylserine synthase 2: 133350309, 133351547.
* ADP <=> ATP. ATP + NDP <=> ADP + Nucleoside triphosphate (R00331, EC 2.7.4.6). Catalysed by nucleoside-diphosphate kinase: 133339161, 133339162, 133340076, 133340978, NME6 (133351534); adenylate/nucleoside-diphosphate kinase: AK9 (133346178).
* L-Ornithine <=> L-Glutamate 5-semialdehyde. L-Ornithine + 2-Oxoglutarate <=> L-Glutamate 5-semialdehyde + L-Glutamate (R00667, EC 2.6.1.13). Catalysed by ornithine--oxo-acid transaminase: OAT (133345462).
* L-Glutamate 5-semialdehyde <=> L-Glutamyl 5-phosphate. L-Glutamate 5-semialdehyde + Orthophosphate + NADP+ <=> L-Glutamyl 5-phosphate + NADPH + H+ (R03313, EC 1.2.1.41). Catalysed by delta-1-pyrroline-5-carboxylate synthetase: ALDH18A1.
* L-Ornithine <=> Putrescine. L-Ornithine <=> Putrescine + CO2 (R00670, EC 4.1.1.17). Catalysed by ornithine decarboxylase: 133340927, 133352875, 133352876, 133352915.
* S-Adenosylmethioninamine + Putrescine <=> Spermidine. S-Adenosylmethioninamine + Putrescine <=> 5'-Methylthioadenosine + Spermidine (R01920, EC 2.5.1.16). Catalysed by spermidine synthase: SRM (133348598).
* sn-Glycerol 3-phosphate <=> Glycerone phosphate. sn-Glycerol 3-phosphate + NAD+ <=> Glycerone phosphate + NADH + H+ (R00842, EC 1.1.1.8). Catalysed by glycerol-3-phosphate dehydrogenase (NAD+): GPD1L (133344734), 133346167.
* sn-Glycerol 3-phosphate <=> Glycerone phosphate. sn-Glycerol 3-phosphate + FAD <=> Glycerone phosphate + FADH2 (R00848, EC 1.1.5.3). Catalysed by glycerol-3-phosphate dehydrogenase: GPD2 (133345993).
* sn-Glycerol 3-phosphate <=> 1-Acyl-sn-glycerol 3-phosphate. sn-Glycerol 3-phosphate + Acyl-CoA <=> 1-Acyl-sn-glycerol 3-phosphate + CoA (R00851, EC 2.3.1.15). Catalysed by glycerol-3-phosphate O-acyltransferase 1/2: GPAM (133343405); glycerol-3-phosphate O-acyltransferase 3/4: 133345466, GPAT4 (133351777).
* D-Ribulose 5-phosphate <=> D-Xylulose 5-phosphate (R01529, EC 5.1.3.1). Catalysed by ribulose-phosphate 3-epimerase: 133344579.
* 4-Hydroxy-3-polyprenylbenzoate <=> 3,4-Dihydroxy-5-polyprenylbenzoate. 4-Hydroxy-3-polyprenylbenzoate + 2 Reduced [2Fe-2S] ferredoxin + Oxygen + 2 H+ <=> 3,4-Dihydroxy-5-polyprenylbenzoate + 2 Oxidized [2Fe-2S] ferredoxin + H2O (R08770, EC 1.14.15.45). Catalysed by 4-hydroxy-3-polyprenylbenzoate 5-hydroxylase / 2-methoxy-6-polyprenylphenol 4-hydroxylase: COQ6 (133347186).
* 3,4-Dihydroxy-5-polyprenylbenzoate <=> 3-Methoxy-4-hydroxy-5-polyprenylbenzoate. 3,4-Dihydroxy-5-polyprenylbenzoate + S-Adenosyl-L-methionine <=> 3-Methoxy-4-hydroxy-5-polyprenylbenzoate + S-Adenosyl-L-homocysteine (R08771, EC 2.1.1.114). Catalysed by polyprenyldihydroxybenzoate methyltransferase / 3-demethylubiquinol 3-O-methyltransferase: COQ3 (133354178).
* 2-Polyprenyl-6-methoxyphenol <=> 2-Polyprenyl-6-methoxy-1,4-benzoquinone. 2-Polyprenyl-6-methoxyphenol + Oxygen <=> 2-Polyprenyl-6-methoxy-1,4-benzoquinone + H2O (R08773, EC 1.14.13.-). Catalysed by 4-hydroxy-3-polyprenylbenzoate 5-hydroxylase / 2-methoxy-6-polyprenylphenol 4-hydroxylase: COQ6.
* 2-Polyprenyl-6-methoxy-1,4-benzoquinone <=> 2-Polyprenyl-3-methyl-6-methoxy-1,4-benzoquinone. 2-Polyprenyl-6-methoxy-1,4-benzoquinone + S-Adenosyl-L-methionine <=> 2-Polyprenyl-3-methyl-6-methoxy-1,4-benzoquinone + S-Adenosyl-L-homocysteine (R08774). Catalysed by 2-methoxy-6-polyprenyl-1,4-benzoquinol methylase: COQ5.
* 2-Polyprenyl-3-methyl-6-methoxy-1,4-benzoquinone <=> 2-Polyprenyl-3-methyl-5-hydroxy-6-methoxy-1,4-benzoquinone. 2-Polyprenyl-3-methyl-6-methoxy-1,4-benzoquinone + Reduced acceptor + Oxygen <=> 2-Polyprenyl-3-methyl-5-hydroxy-6-methoxy-1,4-benzoquinone + Acceptor + H2O (R08775, EC 1.14.13.-). Catalysed by 3-demethoxyubiquinol 3-hydroxylase: COQ7.
* 2-Polyprenyl-3-methyl-5-hydroxy-6-methoxy-1,4-benzoquinone <=> Ubiquinone. 2-Polyprenyl-3-methyl-5-hydroxy-6-methoxy-1,4-benzoquinone + S-Adenosyl-L-methionine <=> Ubiquinone + S-Adenosyl-L-homocysteine (R08781, EC 2.1.1.64). Catalysed by polyprenyldihydroxybenzoate methyltransferase / 3-demethylubiquinol 3-O-methyltransferase: COQ3.
* 2-Polyprenyl-3-methyl-6-methoxy-1,4-benzoquinone <=> 2-Polyprenyl-3-methyl-5-hydroxy-6-methoxy-1,4-benzoquinone. 2-Polyprenyl-3-methyl-6-methoxy-1,4-benzoquinone + NADH + Oxygen <=> 2-Polyprenyl-3-methyl-5-hydroxy-6-methoxy-1,4-benzoquinone + NAD+ + H2O (R13408, EC 1.14.13.253). Catalysed by 3-demethoxyubiquinone 3-hydroxylase (NADH): COQ7.
* D-Fructose 6-phosphate <=> D-Fructose 1,6-bisphosphate. ATP + D-Fructose 6-phosphate <=> ADP + D-Fructose 1,6-bisphosphate (R00756, EC 2.7.1.11). Catalysed by 6-phosphofructokinase 1: 133344897, 133345866, 133349662.
* D-Fructose 1,6-bisphosphate <=> Glycerone phosphate + D-Glyceraldehyde 3-phosphate (R01068, EC 4.1.2.13). Catalysed by fructose-bisphosphate aldolase, class I: 133348527, 133348971.
* D-Glyceraldehyde 3-phosphate <=> Glycerone phosphate (R01015, EC 5.3.1.1). Catalysed by triosephosphate isomerase (TIM): TPI1 (133352297).
* D-Glyceraldehyde 3-phosphate <=> 3-Phospho-D-glyceroyl phosphate. D-Glyceraldehyde 3-phosphate + Orthophosphate + NAD+ <=> 3-Phospho-D-glyceroyl phosphate + NADH + H+ (R01061, EC 1.2.1.12). Catalysed by glyceraldehyde 3-phosphate dehydrogenase (phosphorylating): GAPDH (133348595).
* D-Glyceraldehyde 3-phosphate + D-Fructose 6-phosphate <=> D-Erythrose 4-phosphate + D-Xylulose 5-phosphate. D-Fructose 6-phosphate + D-Glyceraldehyde 3-phosphate <=> D-Erythrose 4-phosphate + D-Xylulose 5-phosphate (R01067, EC 2.2.1.1). Catalysed by transketolase: 133355650.
* D-Glyceraldehyde 3-phosphate + Sedoheptulose 7-phosphate <=> D-Xylulose 5-phosphate + D-Ribose 5-phosphate. Sedoheptulose 7-phosphate + D-Glyceraldehyde 3-phosphate <=> D-Ribose 5-phosphate + D-Xylulose 5-phosphate (R01641, EC 2.2.1.1). Catalysed by transketolase: 133355650.
* D-Ribose 5-phosphate <=> D-Ribulose 5-phosphate (R01056, EC 5.3.1.6). Catalysed by ribose 5-phosphate isomerase A: RPIA (133343534).
* D-Glyceraldehyde 3-phosphate + Sedoheptulose 7-phosphate <=> D-Erythrose 4-phosphate + D-Fructose 6-phosphate. Sedoheptulose 7-phosphate + D-Glyceraldehyde 3-phosphate <=> D-Erythrose 4-phosphate + D-Fructose 6-phosphate (R08575, EC 2.2.1.2). Catalysed by transaldolase: TALDO1 (133360350).
* D-Fructose 6-phosphate <=> D-Fructose 1,6-bisphosphate. D-Fructose 1,6-bisphosphate + H2O <=> D-Fructose 6-phosphate + Orthophosphate (R00762, EC 3.1.3.11). Catalysed by fructose-1,6-bisphosphatase I: 133343699, 133354302.
* L-2-Aminoadipate <=> 2-Oxoadipate. L-2-Aminoadipate + 2-Oxoglutarate <=> 2-Oxoadipate + L-Glutamate (R01939, EC 2.6.1.39). Catalysed by kynurenine/2-aminoadipate aminotransferase: AADAT (133347810).
* 2-Oxoadipate <=> Glutaryl-CoA. 2-Oxoadipate + CoA + NAD+ <=> Glutaryl-CoA + CO2 + NADH + H+ (R01933, EC 1.2.1.-). Catalysed by dihydrolipoyl dehydrogenase: DLD; 2-oxoglutarate dehydrogenase E2 component (dihydrolipoamide succinyltransferase): DLST; 2-oxoadipate dehydrogenase E1 component: DHTKD1 (133349361).
* Glutaryl-CoA <=> Crotonoyl-CoA. Glutaryl-CoA + Electron-transferring flavoprotein <=> Crotonoyl-CoA + Reduced electron-transferring flavoprotein + CO2 (R02488, EC 1.3.8.6). Catalysed by glutaryl-CoA dehydrogenase: GCDH (133350227).
* L-2-Aminoadipate 6-semialdehyde <=> N6-(L-1,3-Dicarboxypropyl)-L-lysine. N6-(L-1,3-Dicarboxypropyl)-L-lysine + NAD+ + H2O <=> L-Glutamate + L-2-Aminoadipate 6-semialdehyde + NADH + H+ (R02313, EC 1.5.1.9). Catalysed by alpha-aminoadipic semialdehyde synthase: AASS (133349553).
* N6-(L-1,3-Dicarboxypropyl)-L-lysine <=> L-Lysine. N6-(L-1,3-Dicarboxypropyl)-L-lysine + NADP+ + H2O <=> L-Lysine + 2-Oxoglutarate + NADPH + H+ (R00716, EC 1.5.1.8). Catalysed by alpha-aminoadipic semialdehyde synthase: AASS.
* L-2-Aminoadipate <=> L-2-Aminoadipate 6-semialdehyde. L-2-Aminoadipate 6-semialdehyde + NAD+ + H2O <=> L-2-Aminoadipate + NADH + H+ (R03102, EC 1.2.1.31). Catalysed by aldehyde dehydrogenase family 7 member A1: ALDH7A1.
* L-2-Aminoadipate <=> L-2-Aminoadipate 6-semialdehyde. L-2-Aminoadipate 6-semialdehyde + NADP+ + H2O <=> L-2-Aminoadipate + NADPH + H+ (R03103, EC 1.2.1.31). Catalysed by aldehyde dehydrogenase family 7 member A1: ALDH7A1.
* Cephalosporin C <=> (7R)-7-(5-Carboxy-5-oxopentanoyl)aminocephalosporinate. Cephalosporin C + H2O + Oxygen <=> (7R)-7-(5-Carboxy-5-oxopentanoyl)aminocephalosporinate + Ammonia + Hydrogen peroxide (R07400, EC 1.4.3.3). Catalysed by D-amino-acid oxidase: DAO (133348500).
* S-Adenosyl-L-methionine <=> S-Adenosylmethioninamine. S-Adenosyl-L-methionine + H+ <=> S-Adenosylmethioninamine + CO2 (R00178, EC 4.1.1.50). Catalysed by S-adenosylmethionine decarboxylase: 133360605, 133360855.
* L-Arginine <=> Urea + L-Ornithine. L-Arginine + H2O <=> L-Ornithine + Urea (R00551, EC 3.5.3.1). Catalysed by arginase: 133347100.
* L-Arginine <=> L-Citrulline. 2 L-Arginine + 4 Oxygen + 3 NADPH + 3 H+ <=> 2 Nitric oxide + 2 L-Citrulline + 3 NADP+ + 4 H2O (R00557, EC 1.14.13.39). Catalysed by nitric-oxide synthase, brain: 133348491, 133348734, 133348736.
* Propanoyl-CoA <=> (S)-Methylmalonyl-CoA. ATP + Propanoyl-CoA + HCO3- <=> ADP + Orthophosphate + (S)-Methylmalonyl-CoA (R01859, EC 6.4.1.3). Catalysed by propionyl-CoA carboxylase alpha subunit: PCCA (133340622).
* Isocitrate <=> 2-Oxoglutarate. Isocitrate + NAD+ <=> 2-Oxoglutarate + CO2 + NADH + H+ (R00709, EC 1.1.1.41). Catalysed by isocitrate dehydrogenase (NAD+): 133343801, 133351959, IDH3G (133355463).
* Isocitrate <=> Oxalosuccinate. Isocitrate + NADP+ <=> Oxalosuccinate + NADPH + H+ (R01899, EC 1.1.1.42). Catalysed by isocitrate dehydrogenase: IDH2 (133351000), IDH1 (133356480).
* Oxalosuccinate <=> 2-Oxoglutarate. Oxalosuccinate <=> 2-Oxoglutarate + CO2 (R00268, EC 1.1.1.42). Catalysed by isocitrate dehydrogenase: IDH2, IDH1.
* (S)-Malate <=> Fumarate. (S)-Malate <=> Fumarate + H2O (R01082, EC 4.2.1.2). Catalysed by fumarate hydratase, class II: FH (133341184).
* D-Glucose 1-phosphate <=> alpha-D-Glucose 6-phosphate (R00959, EC 5.4.2.2). Catalysed by phosphoglucomutase: PGM1 (133349268); phosphoglucomutase / phosphopentomutase: PGM2 (133343019).
* alpha-D-Glucose 6-phosphate <=> beta-D-Glucose 6-phosphate (R02739, EC 5.3.1.9). Catalysed by glucose-6-phosphate isomerase: 133340431, 133357919, 133357926, 133357939.
* beta-D-Glucose 6-phosphate <=> D-Glucono-1,5-lactone 6-phosphate. beta-D-Glucose 6-phosphate + NADP+ <=> D-Glucono-1,5-lactone 6-phosphate + NADPH + H+ (R02736, EC 1.1.1.363, 1.1.1.49). Catalysed by glucose-6-phosphate 1-dehydrogenase: G6PD (133356533); hexose-6-phosphate dehydrogenase: 133352505.
* D-Glucono-1,5-lactone 6-phosphate <=> 6-Phospho-D-gluconate. D-Glucono-1,5-lactone 6-phosphate + H2O <=> 6-Phospho-D-gluconate (R02035, EC 3.1.1.31). Catalysed by 6-phosphogluconolactonase: PGLS (133341913); hexose-6-phosphate dehydrogenase: 133352505.
* 6-Phospho-D-gluconate <=> D-Ribulose 5-phosphate. 6-Phospho-D-gluconate + NADP+ <=> D-Ribulose 5-phosphate + CO2 + NADPH + H+ (R01528, EC 1.1.1.44). Catalysed by 6-phosphogluconate dehydrogenase: PGD (133351201).
* 6-Phospho-D-gluconate <=> D-Ribulose 5-phosphate. 6-Phospho-D-gluconate + NAD+ <=> D-Ribulose 5-phosphate + CO2 + NADH + H+ (R10221, EC 1.1.1.343). Catalysed by 6-phosphogluconate dehydrogenase: PGD.
* beta-D-Glucose 6-phosphate <=> D-Glucono-1,5-lactone 6-phosphate. beta-D-Glucose 6-phosphate + NAD+ <=> D-Glucono-1,5-lactone 6-phosphate + NADH + H+ (R10907, EC 1.1.1.363). Catalysed by glucose-6-phosphate 1-dehydrogenase: G6PD.
* alpha-D-Glucose 6-phosphate <=> beta-D-Fructose 6-phosphate (R02740, EC 5.3.1.9). Catalysed by glucose-6-phosphate isomerase: 133340431, 133357919, 133357926, 133357939.
* alpha-D-Glucose 6-phosphate <=> D-Fructose 6-phosphate (R13199, EC 5.3.1.9). Catalysed by glucose-6-phosphate isomerase: 133340431, 133357919, 133357926, 133357939.
* D-Glucose 1-phosphate <=> D-Glucose 6-phosphate (R08639, EC 5.4.2.2). Catalysed by phosphoglucomutase: PGM1.
* D-Glucose 6-phosphate <=> D-Glucose. ATP + D-Glucose <=> ADP + D-Glucose 6-phosphate (R00299, EC 2.7.1.1, 2.7.1.2). Catalysed by hexokinase: 133340363, 133343558; glucokinase: GCK (133343469).
* D-Glucono-1,5-lactone <=> D-Gluconic acid. D-Glucono-1,5-lactone + H2O <=> D-Gluconic acid (R01519, EC 3.1.1.17). Catalysed by gluconolactonase: RGN (133357737).
* D-Gluconic acid <=> 6-Phospho-D-gluconate. ATP + D-Gluconic acid <=> ADP + 6-Phospho-D-gluconate (R01737, EC 2.7.1.12). Catalysed by gluconokinase: IDNK (133343755).
* D-Glucose 6-phosphate <=> D-Glucose. D-Glucose 6-phosphate + H2O <=> D-Glucose + Orthophosphate (R00303, EC 3.1.3.9). Catalysed by glucose-6-phosphatase: G6PC3 (133345136), 133345279, 133358373.
* D-Glucose 6-phosphate <=> D-Fructose 6-phosphate (R00771, EC 5.3.1.9). Catalysed by glucose-6-phosphate isomerase: 133340431, 133357919, 133357926, 133357939.
* D-Glucose 6-phosphate <=> 1D-myo-Inositol 3-phosphate (R07324, EC 5.5.1.4). Catalysed by myo-inositol-1-phosphate synthase: ISYNA1 (133346681).
* 1D-myo-Inositol 3-phosphate <=> myo-Inositol. 1D-myo-Inositol 3-phosphate + H2O <=> myo-Inositol + Orthophosphate (R01187, EC 3.1.3.25). Catalysed by myo-inositol-1(or 4)-monophosphatase: 133354827.
* Starch <=> D-Glucose 1-phosphate. Starch + Orthophosphate <=> Amylose + D-Glucose 1-phosphate (R02111, EC 2.4.1.1). Catalysed by glycogen phosphorylase: 133341433, 133347243, PYGL (133352557); glycogen debranching enzyme: AGL (133346491).
* Starch <=> Maltose + Dextrin. Starch <=> Dextrin + Maltose (R02112, EC 3.2.1.1). Catalysed by alpha-amylase: 133351839.
* Maltodextrin <=> Maltose. Maltodextrin + H2O <=> Maltose (R11262, EC 3.2.1.1). Catalysed by alpha-amylase: 133351839.
* Succinate <=> Succinyl-CoA. GTP + Succinate + CoA <=> GDP + Orthophosphate + Succinyl-CoA (R00432, EC 6.2.1.4). Catalysed by succinyl-CoA synthetase alpha subunit: SUCLG1 (133343476); succinyl-CoA synthetase beta subunit: SUCLG2 (133355398), 133357269, SUCLA2 (133357270).
* Succinate <=> Succinyl-CoA. ITP + Succinate + CoA <=> IDP + Orthophosphate + Succinyl-CoA (R00727, EC 6.2.1.4). Catalysed by succinyl-CoA synthetase alpha subunit: SUCLG1; succinyl-CoA synthetase beta subunit: SUCLG2, 133357269, SUCLA2.
* Succinate <=> Fumarate. Quinone + Succinate <=> Hydroquinone + Fumarate (R02164, EC 1.3.5.1). Catalysed by succinate dehydrogenase (ubiquinone) flavoprotein subunit: SDHA (133349632); succinate dehydrogenase (ubiquinone) iron-sulfur subunit: SDHB (133339541); succinate dehydrogenase (ubiquinone) cytochrome b560 subunit: SDHC (133347474); succinate dehydrogenase (ubiquinone) membrane anchor subunit: SDHD (133347764).
* L-Threonine <=> Glycine. L-Threonine <=> Glycine + Acetaldehyde (R00751, EC 4.1.2.48). Catalysed by threonine aldolase: 133345810, 133345850.
* L-Threonine <=> 2-Oxobutanoate. L-Threonine <=> 2-Oxobutanoate + Ammonia (R00996, EC 4.3.1.19). Catalysed by L-serine/L-threonine ammonia-lyase: SDS.
* Fe-coproporphyrin III <=> Coproporphyrin III. Fe-coproporphyrin III + 2 H+ <=> Coproporphyrin III + Fe2+ (R11329, EC 4.99.1.9). Catalysed by protoporphyrin/coproporphyrin ferrochelatase: FECH.
* Aminofructose 6-phosphate <=> Iminoerythrose 4-phosphate. Aminofructose 6-phosphate + D-Ribose 5-phosphate <=> Iminoerythrose 4-phosphate + Sedoheptulose 7-phosphate (R06590, EC 2.2.1.1). Catalysed by transketolase: 133355650.
* AMP <=> ADP. ADP + H2O <=> AMP + Orthophosphate (R00122, EC 3.6.1.5). Catalysed by apyrase: 133343349, 133345504.
* AMP <=> ADP. ATP + AMP <=> 2 ADP (R00127, EC 2.7.4.3). Catalysed by adenylate kinase: AK1 (133341701), 133345011, AK7 (133347282), AK2 (133353192), 133354675, 133360160, 133360161; adenylate kinase: AK6 (133346623); adenylate/nucleoside-diphosphate kinase: AK9.
* AMP <=> IMP. AMP + H2O <=> IMP + Ammonia (R00181, EC 3.5.4.6). Catalysed by AMP deaminase: 133348829, AMPD2 (133349572), AMPD1 (133351531).
* IMP <=> 1-(5'-Phosphoribosyl)-5-formamido-4-imidazolecarboxamide. IMP + H2O <=> 1-(5'-Phosphoribosyl)-5-formamido-4-imidazolecarboxamide (R01127, EC 3.5.4.10). Catalysed by phosphoribosylaminoimidazolecarboxamide formyltransferase / IMP cyclohydrolase: ATIC (133349631).
* IMP <=> Xanthosine 5'-phosphate. IMP + NAD+ + H2O <=> Xanthosine 5'-phosphate + NADH + H+ (R01130, EC 1.1.1.205). Catalysed by IMP dehydrogenase: 133351571, 133355437.
* Xanthosine 5'-phosphate <=> Xanthine. Xanthosine 5'-phosphate + Diphosphate <=> Xanthine + 5-Phospho-alpha-D-ribose 1-diphosphate (R02142, EC 2.4.2.8). Catalysed by hypoxanthine phosphoribosyltransferase: 133358389, 133358390.
* Xanthosine 5'-phosphate <=> Xanthosine. Xanthosine 5'-phosphate + H2O <=> Xanthosine + Orthophosphate (R02719, EC 3.1.3.5). Catalysed by 5'-nucleotidase: 133341508, 133343363, 133345517, 133347196.
* Xanthosine <=> Xanthine. Xanthosine + Orthophosphate <=> Xanthine + alpha-D-Ribose 1-phosphate (R02297, EC 2.4.2.1). Catalysed by purine-nucleoside phosphorylase: 133339556, 133363038, 133363058.
* AMP <=> ADP. Nucleoside triphosphate + AMP <=> NDP + ADP (R00333, EC 2.7.4.10). Catalysed by nucleoside-triphosphate--adenylate kinase: 133350139.
* L-Asparagine <=> L-Aspartate. L-Asparagine + H2O <=> L-Aspartate + Ammonia (R00485, EC 3.5.1.1). Catalysed by L-asparaginase / beta-aspartyl-peptidase: 133340792, 133352886.
* Sulfate <=> Adenylyl sulfate. ATP + Sulfate <=> Diphosphate + Adenylyl sulfate (R00529, EC 2.7.7.4). Catalysed by 3'-phosphoadenosine 5'-phosphosulfate synthase: 133359479, 133359668.
* N-Acetylornithine <=> L-Ornithine. N-Acetylornithine + H2O <=> Acetate + L-Ornithine (R00669, EC 3.5.1.14). Catalysed by aminoacylase: 133342526, 133342542.
* (S)-Lactate <=> Pyruvate. (S)-Lactate + NAD+ <=> Pyruvate + NADH + H+ (R00703, EC 1.1.1.27). Catalysed by L-lactate dehydrogenase: 133350316, 133359874.
* Ethanol <=> Acetaldehyde. Ethanol + NADP+ <=> Acetaldehyde + NADPH + H+ (R00746, EC 1.1.1.2). Catalysed by alcohol dehydrogenase (NADP+): AKR1A1 (133351900).
* Ethanol <=> Acetaldehyde. Ethanol + NAD+ <=> Acetaldehyde + NADH + H+ (R00754, EC 1.1.1.1). Catalysed by S-(hydroxymethyl)glutathione dehydrogenase / alcohol dehydrogenase: ADH5 (133354362).
* 5-Phosphoribosylamine <=> 5-Phospho-alpha-D-ribose 1-diphosphate. 5-Phosphoribosylamine + Diphosphate + L-Glutamate <=> L-Glutamine + 5-Phospho-alpha-D-ribose 1-diphosphate + H2O (R01072, EC 2.4.2.14). Catalysed by amidophosphoribosyltransferase: PPAT (133343053).
* L-Leucine <=> 4-Methyl-2-oxopentanoate. L-Leucine + 2-Oxoglutarate <=> 4-Methyl-2-oxopentanoate + L-Glutamate (R01090, EC 2.6.1.42). Catalysed by branched-chain amino acid aminotransferase: 133342484.
* Butanoyl-CoA <=> Crotonoyl-CoA. Butanoyl-CoA + FAD <=> FADH2 + Crotonoyl-CoA (R01175, EC 1.3.3.6, 1.3.8.1, 1.3.8.7). Catalysed by acyl-CoA oxidase: 133343348, ACOX1; butyryl-CoA dehydrogenase: ACADS (133348516); acyl-CoA dehydrogenase: ACADM (133348655); short-chain 2-methylacyl-CoA dehydrogenase: ACADSB (133345448).
* alpha-D-Glucose <=> beta-D-Glucose (R01602, EC 5.1.3.3). Catalysed by aldose 1-epimerase: GALM (133356158).
* beta-D-Glucose <=> beta-D-Glucose 6-phosphate. ATP + beta-D-Glucose <=> ADP + beta-D-Glucose 6-phosphate (R01600, EC 2.7.1.1, 2.7.1.2). Catalysed by hexokinase: 133340363, 133343558; glucokinase: GCK.
* beta-D-Glucose <=> beta-D-Glucose 6-phosphate. beta-D-Glucose + ADP <=> beta-D-Glucose 6-phosphate + AMP (R09086, EC 2.7.1.147). Catalysed by ADP-dependent glucokinase: 133341378, ADPGK (133346424).
* alpha-D-Glucose <=> alpha-D-Glucose 6-phosphate. ATP + alpha-D-Glucose <=> ADP + alpha-D-Glucose 6-phosphate (R01786, EC 2.7.1.1, 2.7.1.2). Catalysed by hexokinase: 133340363, 133343558; glucokinase: GCK.
* (S)-3-Hydroxybutanoyl-CoA <=> Acetoacetyl-CoA. (S)-3-Hydroxybutanoyl-CoA + NAD+ <=> Acetoacetyl-CoA + NADH + H+ (R01975, EC 1.1.1.35). Catalysed by 3-hydroxyacyl-CoA dehydrogenase: HADH (133354476).
* 2-Hexaprenyl-3-methyl-5-hydroxy-6-methoxy-1,4-benzoquinone <=> Ubiquinone-6. 2-Hexaprenyl-3-methyl-5-hydroxy-6-methoxy-1,4-benzoquinone + S-Adenosyl-L-methionine <=> Ubiquinone-6 + S-Adenosyl-L-homocysteine (R02175, EC 2.1.1.64). Catalysed by polyprenyldihydroxybenzoate methyltransferase / 3-demethylubiquinol 3-O-methyltransferase: COQ3.
* Bilirubin <=> Bilirubin beta-diglucuronide. 2 UDP-glucuronate + Bilirubin <=> 2 UDP + Bilirubin beta-diglucuronide (R02389, EC 2.4.1.17). Catalysed by glucuronosyltransferase: 133339451, 133339454, 133339455, 133344980, 133345224, 133345390.
* Bilirubin beta-diglucuronide <=> D-Urobilinogen. Bilirubin beta-diglucuronide + 2 H2O + 3 Reduced acceptor <=> D-Urobilinogen + 2 D-Glucuronate + 3 Acceptor (R04979, EC 3.2.1.31). Catalysed by beta-glucuronidase: GUSB (133348379).
* Bilirubin <=> Biliverdin. Bilirubin + NAD+ <=> Biliverdin + NADH + H+ (R02391, EC 1.3.1.24). Catalysed by biliverdin reductase: BLVRA (133345393); biliverdin reductase / flavin reductase: 133356338.
* Bilirubin <=> Biliverdin. Bilirubin + NADP+ <=> Biliverdin + NADPH + H+ (R02393, EC 1.3.1.24). Catalysed by biliverdin reductase: BLVRA; biliverdin reductase / flavin reductase: 133356338.
* Long-chain acyl-CoA <=> Long-chain fatty acid. Long-chain acyl-CoA + H2O <=> Long-chain fatty acid + CoA (R09450, EC 3.1.2.2). Catalysed by acyl-coenzyme A thioesterase 7: ACOT7 (133352513).
* Long-chain acyl-CoA <=> Long-chain alcohol. Long-chain acyl-CoA + 2 NADPH + 2 H+ <=> Long-chain alcohol + 2 NADP+ + CoA (R10104, EC 1.2.1.84). Catalysed by alcohol-forming fatty acyl-CoA reductase: FAR1 (133350278).
* (S)-3-Hydroxybutanoyl-CoA <=> Crotonoyl-CoA. (S)-3-Hydroxybutanoyl-CoA <=> Crotonoyl-CoA + H2O (R03026, EC 4.2.1.17). Catalysed by enoyl-CoA hydratase: ECHS1 (133351811); enoyl-CoA hydratase / long-chain 3-hydroxyacyl-CoA dehydrogenase: HADHA (133353194).
* (S)-2-Methylbutanoyl-CoA <=> 2-Methylbut-2-enoyl-CoA. (S)-2-Methylbutanoyl-CoA + Acceptor <=> 2-Methylbut-2-enoyl-CoA + Reduced acceptor (R03172, EC 1.3.8.1, 1.3.8.5, 1.3.8.7). Catalysed by butyryl-CoA dehydrogenase: ACADS; acyl-CoA dehydrogenase: ACADM; short-chain 2-methylacyl-CoA dehydrogenase: ACADSB.
* Lathosterol <=> 5alpha-Cholest-8-en-3beta-ol (R03353, EC 5.3.3.5). Catalysed by cholestenol Delta-isomerase: 133355485, 133355590.
* 5'-Phosphoribosyl-N-formylglycinamide <=> 2-(Formamido)-N1-(5'-phosphoribosyl)acetamidine. ATP + 5'-Phosphoribosyl-N-formylglycinamide + L-Glutamine + H2O <=> ADP + Orthophosphate + 2-(Formamido)-N1-(5'-phosphoribosyl)acetamidine + L-Glutamate (R04463, EC 6.3.5.3). Catalysed by phosphoribosylformylglycinamidine synthase: PFAS (133357683).
* 1-(5-Phospho-D-ribosyl)-5-amino-4-imidazolecarboxylate <=> Aminoimidazole ribotide. 1-(5-Phospho-D-ribosyl)-5-amino-4-imidazolecarboxylate <=> Aminoimidazole ribotide + CO2 (R04209, EC 4.1.1.21). Catalysed by phosphoribosylaminoimidazole carboxylase / phosphoribosylaminoimidazole-succinocarboxamide synthase: PAICS (133343052).
* 1-(5-Phospho-D-ribosyl)-5-amino-4-imidazolecarboxylate <=> 1-(5'-Phosphoribosyl)-5-amino-4-(N-succinocarboxamide)-imidazole. ATP + 1-(5-Phospho-D-ribosyl)-5-amino-4-imidazolecarboxylate + L-Aspartate <=> ADP + Orthophosphate + 1-(5'-Phosphoribosyl)-5-amino-4-(N-succinocarboxamide)-imidazole (R04591, EC 6.3.2.6). Catalysed by phosphoribosylaminoimidazole carboxylase / phosphoribosylaminoimidazole-succinocarboxamide synthase: PAICS.
* 1-(5'-Phosphoribosyl)-5-amino-4-(N-succinocarboxamide)-imidazole <=> 1-(5'-Phosphoribosyl)-5-amino-4-imidazolecarboxamide. 1-(5'-Phosphoribosyl)-5-amino-4-(N-succinocarboxamide)-imidazole <=> Fumarate + 1-(5'-Phosphoribosyl)-5-amino-4-imidazolecarboxamide (R04559, EC 4.3.2.2). Catalysed by adenylosuccinate lyase: ADSL (133348016).
* 1-(5'-Phosphoribosyl)-5-amino-4-imidazolecarboxamide <=> 1-(5'-Phosphoribosyl)-5-formamido-4-imidazolecarboxamide. 10-Formyltetrahydrofolate + 1-(5'-Phosphoribosyl)-5-amino-4-imidazolecarboxamide <=> Tetrahydrofolate + 1-(5'-Phosphoribosyl)-5-formamido-4-imidazolecarboxamide (R04560, EC 2.1.2.3). Catalysed by phosphoribosylaminoimidazolecarboxamide formyltransferase / IMP cyclohydrolase: ATIC.
* (2S,3S)-3-Hydroxy-2-methylbutanoyl-CoA <=> 2-Methylacetoacetyl-CoA. (2S,3S)-3-Hydroxy-2-methylbutanoyl-CoA + NAD+ <=> 2-Methylacetoacetyl-CoA + NADH + H+ (R04203, EC 1.1.1.178, 1.1.1.35). Catalysed by 3-hydroxyacyl-CoA dehydrogenase: HADH; 3-hydroxyacyl-CoA dehydrogenase / 3-hydroxy-2-methylbutyryl-CoA dehydrogenase: 133355481, 133355602.
* (2S,3S)-3-Hydroxy-2-methylbutanoyl-CoA <=> 2-Methylbut-2-enoyl-CoA. (2S,3S)-3-Hydroxy-2-methylbutanoyl-CoA <=> 2-Methylbut-2-enoyl-CoA + H2O (R04204, EC 4.2.1.17). Catalysed by enoyl-CoA hydratase: ECHS1; enoyl-CoA hydratase / long-chain 3-hydroxyacyl-CoA dehydrogenase: HADHA.
* Lathosterol <=> 7-Dehydrocholesterol. Lathosterol + 2 Ferrocytochrome b5 + Oxygen + 2 H+ <=> 7-Dehydrocholesterol + 2 Ferricytochrome b5 + 2 H2O (R07215, EC 1.14.19.20). Catalysed by Delta7-sterol 5-desaturase: SC5D.
* 1,7-Dimethylxanthine <=> 1,7-Dimethyluric acid. 1,7-Dimethylxanthine + Oxygen + H2O <=> 1,7-Dimethyluric acid + Hydrogen peroxide (R07977, EC 1.17.3.2). Catalysed by xanthine dehydrogenase/oxidase: 133341217, XDH (133341225), 133355247.
* alpha-D-Glucose <=> alpha-D-Glucose 6-phosphate. alpha-D-Glucose + ADP <=> alpha-D-Glucose 6-phosphate + AMP (R09085, EC 2.7.1.147). Catalysed by ADP-dependent glucokinase: 133341378, ADPGK.
* Very-long-chain (3R)-3-hydroxyacyl-CoA <=> Very-long-chain 3-oxoacyl-CoA. Very-long-chain (3R)-3-hydroxyacyl-CoA + NADP+ <=> Very-long-chain 3-oxoacyl-CoA + NADPH + H+ (R10826, EC 1.1.1.330). Catalysed by 17beta-estradiol 17-dehydrogenase / very-long-chain 3-oxoacyl-CoA reductase: HSD17B12 (133350189), 133350416.
* Very-long-chain (3R)-3-hydroxyacyl-CoA <=> Very-long-chain trans-2,3-dehydroacyl-CoA. Very-long-chain (3R)-3-hydroxyacyl-CoA <=> Very-long-chain trans-2,3-dehydroacyl-CoA + H2O (R10827, EC 4.2.1.134). Catalysed by very-long-chain (3R)-3-hydroxyacyl-CoA dehydratase: 133346600, 133349819, HACD3 (133352569), 133355975.
* Very-long-chain trans-2,3-dehydroacyl-CoA <=> Very-long-chain acyl-CoA. Very-long-chain acyl-CoA + NADP+ <=> Very-long-chain trans-2,3-dehydroacyl-CoA + NADPH + H+ (R10828, EC 1.3.1.93). Catalysed by very-long-chain enoyl-CoA reductase: 133339563, 133349346.
* UDP-glucose <=> D-Glucose 1-phosphate. UDP-glucose + H2O <=> UMP + D-Glucose 1-phosphate (R00287, EC 3.6.1.9). Catalysed by ectonucleotide pyrophosphatase/phosphodiesterase family member 1/3: 133347668.
* UDP-glucose <=> D-Glucose 1-phosphate. UTP + D-Glucose 1-phosphate <=> Diphosphate + UDP-glucose (R00289, EC 2.7.7.9). Catalysed by UTP--glucose-1-phosphate uridylyltransferase: 133341274, UGP2 (133356292).
* UDP-glucose <=> Amylose. UDP-glucose + Amylose <=> UDP + Amylose (R00292, EC 2.4.1.11). Catalysed by glycogen synthase: 133350326, 133359921; glycogenin: 133360908, 133360914.
* D-Fructose <=> D-Fructose 6-phosphate. ATP + D-Fructose <=> ADP + D-Fructose 6-phosphate (R00760, EC 2.7.1.1). Catalysed by hexokinase: 133340363, 133343558.
* Sucrose <=> D-Fructose. Sucrose + H2O <=> D-Fructose + D-Glucose (R00801, EC 3.2.1.20). Catalysed by alpha-glucosidase: 133342682, 133346289; maltase-glucoamylase: 133357558; lysosomal alpha-glucosidase: 133347986.
* (S)-3-Methyl-2-oxopentanoic acid + Enzyme N6-(lipoyl)lysine <=> [Dihydrolipoyllysine-residue (2-methylpropanoyl)transferase] S-(2-methylbutanoyl)dihydrolipoyllysine + CO2 (R04225, EC 1.2.4.4). Catalysed by 2-oxoisovalerate dehydrogenase E1 component subunit alpha: BCKDHA (133362661); 2-oxoisovalerate dehydrogenase E1 component subunit beta: BCKDHB (133354367).
* Episterol + 2 Ferrocytochrome b5 + Oxygen + 2 H+ <=> 5,7,24(28)-Ergostatrienol + 2 Ferricytochrome b5 + 2 H2O (R07505). Catalysed by Delta7-sterol 5-desaturase: SC5D.
* Enzyme N6-(dihydrolipoyl)lysine + NAD+ <=> Enzyme N6-(lipoyl)lysine + NADH + H+ (R07618, EC 1.8.1.4). Catalysed by dihydrolipoyl dehydrogenase: DLD.

Other genes on the map
* BPNT2 (133349180): Golgi-resident adenosine 3',5'-bisphosphate 3'-phosphatase [K15759; EC 3.1.3.7]

Modules complete in this genome
* C10-C20 isoprenoid biosynthesis, non-plant eukaryotes (M00367)
